One subsystem of Path2Models BMID000000141039, a genome-scale metabolic model of Agrobacterium sp. (strain H13-3): 3 reactions and 3 genes.
The model assigns no subsystems; reactions are grouped by the KEGG pathway of their KEGG reaction, so a group may be only a fragment of its pathway. Arrows are two-way because the pipeline did not curate directions.

1. Digalactosylceramide galactohydrolase, EC 3.2.1.22
   H2O + lactosyl-N-acylsphingosine <-> D-galactosyl-N-acylsphingosine + D-galactopyranose  (intracellular)
   Genes: AGROH133_09618 or AGROH133_09638

2. UDP-glucose:N-acylsphingosine D-glucosyltransferase, EC 2.4.1.80
   H(+) + UDP + beta-D-glucosyl-(1<->1)-ceramide <-> N-acylsphingosine + UDP-D-glucose(2-)  (intracellular)
   Genes: AGROH133_06859

3. D-Glucosyl-N-acylsphingosine glucohydrolase, EC 3.2.1.45, 3.2.1.62
   H2O + beta-D-glucosyl-(1<->1)-ceramide <-> N-acylsphingosine + D-glucopyranose  (intracellular)
   Genes: AGROH133_06859

Genes: AGROH133_09618, AGROH133_09638, AGROH133_06859

Subsystem: Sphingolipid metabolism